One subsystem of 2702.147 (emmamglass/Gardnerella_Pangenome), a genome-scale metabolic model of Gardnerella vaginalis: 3 reactions and 3 genes.
The model file names no subsystems; reactions are grouped by the subsystem or pathway that their identifiers have in BiGG, VMH, KEGG or MetaCyc, so a group may be only a fragment of its pathway.
The model names genes by KEGG entries, such as gva:HMPREF0424_1100. These are probably homologs, not this organism's own genes.

1. UDP-N-acetylmuramate:L-alanine ligase (ADP-forming), EC 6.3.2.8
   ATP + L-Alanine + UDP-MurNAc -> UDP-N-acetylmuramoyl-L-alanine + ADP + Phosphate + H+  (cytosol)
   Genes: gva:HMPREF0424_1100

2. UDP-N-acetylmuramoyl-L-alanine:D-glutamate ligase(ADP-forming), EC 6.3.2.9
   D-Glutamate + UDP-N-acetylmuramoyl-L-alanine + ATP -> UDP-N-acetylmuramoyl-L-alanyl-D-glutamate + ADP + Phosphate + H+  (cytosol)
   Genes: gva:HMPREF0424_1103

3. Glutamate Racemase, EC 5.1.1.3
   L-Glutamate <-> D-Glutamate  (cytosol)
   Genes: gva:HMPREF0424_0440

Subsystem: D-Glutamine and D-glutamate metabolism